SRR9274652.asm1 (Gibbons-Lab/2021_microbiome_course_data): Sterol Biosynthesis
Organism: an organism or community that the file does not name
4 reactions and 1 gene.
The model file names no subsystems; reactions are grouped by the subsystem or pathway that their identifiers have in BiGG, VMH, KEGG or MetaCyc, so a group may be only a fragment of its pathway.

- CoA + R Mevalonate + 2 NADP+ <-> 2 H+ + Hydroxymethylglutaryl CoA + 2 NADPH in the cytosol. Hydroxymethylglutaryl CoA reductase (EC 1.1.1.34), no gene assigned.
- ATP + R Mevalonate -> R 5 Phosphomevalonate + ADP + H+ in the cytosol. Mevalonate kinase  atp (EC 2.7.1.36), encoded by k141_4_35.
- R 5 Phosphomevalonate + ATP -> R 5 Diphosphomevalonate + ADP in the cytosol. Phosphomevalonate kinase (EC 2.7.4.2), no gene assigned.
- R 5 Diphosphomevalonate + ATP -> ADP + CO2 + Isopentenyl diphosphate + Phosphate in the cytosol. Diphosphomevalonate decarboxylase (EC 4.1.1.33), no gene assigned.